AGORA2 Eubacterium hallii DSM 3353: Pyruvate metabolism
Organism: Eubacterium hallii DSM 3353
16 reactions and 32 genes.

reaction | equation | compartment | EC | gene rule | PMID
alcohol dehydrogenase (glycerol) | D-Glyceraldehyde + H+ + NADH <=> Glycerol + NAD+ | cytosol | 1.1.1.1 | 411469.3.peg.465 | -
Dihydroxyacetone phosphotransferase | glycerone + Phosphoenolpyruvate => Dihydroxyacetone phosphate + Pyruvate | cytosol | 2.7.1.121 | (411469.3.peg.1131 and 411469.3.peg.1132 and 411469.3.peg.1133) or (411469.3.peg.499 and 411469.3.peg.500 and 411469.3.peg.501) | -
Methylglyoxal Synthase | Dihydroxyacetone phosphate => methylglyoxal + phosphate | cytosol | 4.2.3.3 | 411469.3.peg.1691 | -
Lactoylglutathione Lyase | Reduced glutathione + methylglyoxal => (R)-S-lactoylglutathionate(1-) | cytosol | 4.4.1.5 | 411469.3.peg.2613 | -
Hydroxyacylglutathione Hydrolase | H2O + (R)-S-lactoylglutathionate(1-) => Reduced glutathione + H+ + D-lactate | cytosol | 3.1.2.6 | 411469.3.peg.328 | -
D-Lactate Dehydrogenase | D-lactate + NAD+ <=> H+ + NADH + Pyruvate | cytosol | 1.1.1.28 | - | -
pyruvate formate lyase | CoA + Pyruvate => Acetyl-CoA + Formate | cytosol | 2.3.1.54 | (411469.3.peg.249 and 411469.3.peg.2757) or (411469.3.peg.250 and 411469.3.peg.2756 and 411469.3.peg.73 and 411469.3.peg.74) or 411469.3.peg.2611 | -
Acetyl-CoA:carbon-dioxide ligase (ADP-forming) | Acetyl-CoA + Carboxybiotin-carboxyl-carrier protein => Holocarboxylase (biotin covalent bound to Lys residue of apoC) + Malonyl-CoA | cytosol | 6.4.1.2 | (411469.3.peg.1959 and 411469.3.peg.2324) or 411469.3.peg.2324 | -
Pyruvate-flavodoxin oxidoreductase (EC 1.2.7.-) | Acetyl-CoA + CO2 + Reduced ferredoxin <=> CoA + Oxidized ferredoxin + H+ + Pyruvate | cytosol | 1.2.7.1 | 411469.3.peg.237 or (411469.3.peg.2620 and 411469.3.peg.2621 and 411469.3.peg.2622) | -
phosphotransacetylase | Acetyl-CoA + phosphate <=> Acetyl phosphate + CoA | cytosol | 2.3.1.8 | 411469.3.peg.1117 or 411469.3.peg.2844 | -
acetate kinase | Acetate + ATP <=> Acetyl phosphate + ADP | cytosol | 2.7.2.1 | 411469.3.peg.1948 | -
acylphosphatase (2) | Acetyl phosphate + H2O => Acetate + H+ + phosphate | cytosol | 3.6.1.7 | 411469.3.peg.993 | -
L-Lactate dehydrogenase, irreversible | 2 Ferricytochrome c + L-lactate => 2 Ferrocytochrome C + 2 H+ + Pyruvate | cytosol | - | (411469.3.peg.107 and 411469.3.peg.2590) or (411469.3.peg.1841 and 411469.3.peg.1979) | -
L-Lactate dehydrogenase (ubiquinone) | L-lactate + Ubiquinone-8 => Pyruvate + Ubiquinol-8 | cytosol | 1.1.2.3 | (411469.3.peg.107 and 411469.3.peg.2590) or (411469.3.peg.1841 and 411469.3.peg.1979) | -
L-Lactate dehydrogenase (menaquinone) | L-lactate + Menaquinone 8 => Menaquinol 8 + Pyruvate | cytosol | 1.1.2.3 | (411469.3.peg.107 and 411469.3.peg.2590) or (411469.3.peg.1841 and 411469.3.peg.1979) | -
Malic Enzyme (NADP) | L-malate + NADP+ => CO2 + NADPH + Pyruvate | cytosol | 1.1.1.40 | 411469.3.peg.2887 | -

Genes: 411469.3.peg.1959, 411469.3.peg.2324, 411469.3.peg.1948, 411469.3.peg.993, 411469.3.peg.465, 411469.3.peg.1131, 411469.3.peg.1132, 411469.3.peg.1133, 411469.3.peg.499, 411469.3.peg.500, 411469.3.peg.501, 411469.3.peg.328, 411469.3.peg.2613, 411469.3.peg.107, 411469.3.peg.2590, 411469.3.peg.1841, 411469.3.peg.1979, 411469.3.peg.2887, 411469.3.peg.1691, 411469.3.peg.249, 411469.3.peg.2757, 411469.3.peg.250, 411469.3.peg.2756, 411469.3.peg.73, 411469.3.peg.74, 411469.3.peg.2611, 411469.3.peg.237, 411469.3.peg.2620, 411469.3.peg.2621, 411469.3.peg.2622, 411469.3.peg.1117, 411469.3.peg.2844